filtered-Reactions.tbl (DriesClose/Validation-PaRMMoSaHN): ethanol degradation II
Organism: an organism or community that the file does not name
39 reactions and 9 genes.

1. 2,5-dioxopentanoate:NADP+ 5-oxidoreductase, EC 1.2.1.26
   H2O + NADP + 2,5-Dioxopentanoate ⇌ 2 H+ + 2-Oxoglutarate + NADPH  (cytosol)
   Genes: HFBJIN_04055 or HFBJIN_10130 or HFBJIN_11770 or HFBJIN_13430 or HFBJIN_25270
   KEGG R00264; MetaNetX MNXR106443

2. Ethanol:NAD+ oxidoreductase, EC 1.1.1.1
   NAD + Ethanol ⇌ H+ + NADH + Acetaldehyde  (cytosol)
   Genes: HFBJIN_01535
   KEGG R00754; MetaNetX MNXR95725

3. Acetaldehyde:NAD+ oxidoreductase, EC 1.2.1.5
   H2O + NAD + Acetaldehyde → 2 H+ + NADH + Acetate  (cytosol)
   Genes: HFBJIN_04055 or HFBJIN_10130 or HFBJIN_11770 or HFBJIN_13430 or HFBJIN_25270
   KEGG R00710; MetaNetX MNXR95749

4. 3-aminopropanal:NAD+ oxidoreductase, EC 1.2.1.19, 1.5.1.35
   2 H+ + NADH + beta-Alanine ⇌ H2O + NAD + 3-Aminopropanal  (cytosol)
   Genes: HFBJIN_04055 or HFBJIN_10130 or HFBJIN_11770 or HFBJIN_13430 or HFBJIN_25270
   KEGG R00904; MetaNetX MNXR95748

5. Glycerol:NAD+ oxidoreductase, EC 1.1.1.1
   NAD + Glycerol ⇌ H+ + NADH + D-Glyceraldehyde  (cytosol)
   Genes: HFBJIN_01535 or HFBJIN_19080
   KEGG R01036; MetaNetX MNXR95709

6. D-Glyceraldehyde:NAD+ oxidoreductase, EC 1.2.1.3, 1.1.1.70
   H2O + NAD + D-Glyceraldehyde → 2 H+ + NADH + Glycerate  (cytosol)
   Genes: HFBJIN_04055 or HFBJIN_10130 or HFBJIN_11770 or HFBJIN_13430 or HFBJIN_25270
   KEGG R01752; MetaNetX MNXR100310

7. 4-Aminobutyraldehyde:NAD+ oxidoreductase, EC 1.2.1.3, 1.1.1.70
   H2O + NADP + 4-Aminobutanal → 2 H+ + NADPH + GABA  (cytosol)
   Genes: HFBJIN_04055 or HFBJIN_10130 or HFBJIN_11770 or HFBJIN_13430 or HFBJIN_25270
   KEGG R01986; MetaNetX MNXR94991

8. Retinol:NAD+ oxidoreductase, EC 1.1.1.1
   NAD + Retinol ⇌ H+ + NADH + Retinal  (cytosol)
   Genes: HFBJIN_01535
   KEGG R02124; MetaNetX MNXR103439

9. Propane-1,3-diol:NAD+ 1-oxidoreductase, EC 1.1.1.1
   H+ + NADH + Propanal ⇌ NAD + Optal  (cytosol)
   Genes: HFBJIN_01535 or HFBJIN_10030 or HFBJIN_23140
   KEGG R02377; MetaNetX MNXR95727

10. 4-aminobutanal:NAD+ 1-oxidoreductase, EC 1.2.1.19, 1.5.1.35
   H2O + NAD + 4-Aminobutanal → 2 H+ + NADH + GABA  (cytosol)
   Genes: HFBJIN_04055 or HFBJIN_10130 or HFBJIN_11770 or HFBJIN_13430 or HFBJIN_25270
   KEGG R02549; MetaNetX MNXR95191

11. Phenylethylalcohol:NAD+ oxidoreductase, EC 1.1.1.1
   NAD + 2-phenylethanol ⇌ H+ + NADH + alpha-Tolualdehyde  (cytosol)
   Genes: HFBJIN_01535
   KEGG R02611; MetaNetX MNXR95722

12. Indole-3-acetaldehyde:NAD+ oxidoreductase, EC 1.2.1.3, 1.1.1.70
   H2O + NAD + Indoleacetaldehyde ⇌ 2 H+ + NADH + Indoleacetate  (cytosol)
   Genes: HFBJIN_04055 or HFBJIN_10130 or HFBJIN_11770 or HFBJIN_13430 or HFBJIN_25270
   KEGG R02678; MetaNetX MNXR95744

13. 2-Propyn-1-al:NAD+ oxidoreductase, EC 1.2.1.3, 1.1.1.70
   H2O + NAD + 2-Propyn-1-al ⇌ 2 H+ + NADH + Propynoate  (cytosol)
   Genes: HFBJIN_04055 or HFBJIN_10130 or HFBJIN_11770 or HFBJIN_13430 or HFBJIN_25270
   KEGG R02940; MetaNetX MNXR107839

14. D-Glucuronolactone:NAD+ oxidoreductase, EC 1.2.1.3, 1.1.1.70
   2 H2O + NAD + Glucurone → 3 H+ + NADH + D-Glucarate  (cytosol)
   Genes: HFBJIN_04055 or HFBJIN_10130 or HFBJIN_11770 or HFBJIN_13430 or HFBJIN_25270
   KEGG R02957; MetaNetX MNXR95753

15. 4-Trimethylammoniobutanal:NAD+ 1-oxidoreductase, EC 1.2.1.47
   H2O + NAD + 4-Trimethylammoniobutanal ⇌ 2 H+ + NADH + gamma-butyrobetaine  (cytosol)
   Genes: HFBJIN_04055 or HFBJIN_10130 or HFBJIN_11770 or HFBJIN_13430 or HFBJIN_25270
   KEGG R03283; MetaNetX MNXR108074

16. 3,4-Dihydroxyphenylacetaldehyde:NAD+ oxidoreductase, EC 1.2.1.29
   H2O + NAD + Protocatechuatealdehyde ⇌ 2 H+ + NADH + Homoprotocatechuate  (cytosol)
   Genes: HFBJIN_04055 or HFBJIN_10130 or HFBJIN_11770 or HFBJIN_13430 or HFBJIN_25270
   KEGG R03300; MetaNetX MNXR94831

17. (S)-Methylmalonate semialdehyde:NAD+ oxidoreductase, EC 1.2.1.3, 1.1.1.70
   H2O + NAD + 3-Oxo-2-methylpropanoate ⇌ 2 H+ + NADH + Methylmalonate  (cytosol)
   Genes: HFBJIN_04055 or HFBJIN_10130 or HFBJIN_11770 or HFBJIN_13430 or HFBJIN_25270

18. Imidazole acetaldehyde:NAD+ oxidoreductase, EC 1.2.1.3, 1.1.1.70
   H2O + NAD + Imidazole acetaldehyde ⇌ 2 H+ + NADH + 4-Imidazoleacetate  (cytosol)
   Genes: HFBJIN_04055 or HFBJIN_10130 or HFBJIN_11770 or HFBJIN_13430 or HFBJIN_25270
   KEGG R04065; MetaNetX MNXR95745

19. 4-Hydroxyphenylethanol:NAD+ oxidoreductase, EC 1.1.1.1
   NAD + Tyrosol ⇌ H+ + NADH + 4-Hydroxyphenylacetaldehyde  (cytosol)
   Genes: HFBJIN_01535
   KEGG R04304; MetaNetX MNXR108795

20. rxn03282, EC 1.1.1.1
   NAD + 5beta-Cholestane-3alpha,7alpha,26-triol ⇌ H+ + NADH + 3alpha,7alpha-Dihydroxy-5beta-cholestan-26-al  (cytosol)
   Genes: HFBJIN_01535
   KEGG R04805; MetaNetX MNXR109129

21. 3alpha,7alpha-Dihydroxy-5beta-cholestan-26-al:NAD+ oxidoreductase, EC 1.2.1.3, 1.1.1.70
   H2O + NAD + 3alpha,7alpha-Dihydroxy-5beta-cholestan-26-al ⇌ 2 H+ + NADH + 3alpha,7alpha-Dihydroxy-5beta-cholestanate  (cytosol)
   Genes: HFBJIN_04055 or HFBJIN_10130 or HFBJIN_11770 or HFBJIN_13430 or HFBJIN_25270
   KEGG R04506; MetaNetX MNXR108934

22. 3,4-Dihydroxyphenylethyleneglycol:NAD+ oxidoreductase, EC 1.1.1.1
   NAD + 3,4-Dihydroxyphenylethyleneglycol ⇌ H+ + NADH + 3,4-Dihydroxymandelaldehyde  (cytosol)
   Genes: HFBJIN_01535
   KEGG R04880; MetaNetX MNXR94833

23. 3,4-Dihydroxymandelaldehyde:NAD+ oxidoreductase, EC 1.2.1.5
   H2O + NAD + 3,4-Dihydroxymandelaldehyde ⇌ 2 H+ + NADH + Dihydroxymandelic acid  (cytosol)
   Genes: HFBJIN_04055 or HFBJIN_10130 or HFBJIN_11770 or HFBJIN_13430 or HFBJIN_25270
   KEGG R04882; MetaNetX MNXR109188

24. 3-Methoxy-4-hydroxyphenylglycolaldehyde:NAD+ oxidoreductase, EC 1.2.1.5
   H2O + NAD + 3-Methoxy-4-hydroxyphenylglycolaldehyde ⇌ 2 H+ + NADH + Vanillylmandelic acid  (cytosol)
   Genes: HFBJIN_04055 or HFBJIN_10130 or HFBJIN_11770 or HFBJIN_13430 or HFBJIN_25270
   KEGG R04891; MetaNetX MNXR109196

25. 5-Hydroxyindoleacetaldehyde:NAD+ oxidoreductase, EC 1.2.1.3, 1.1.1.70
   H2O + NAD + 5-Hydroxyindoleacetaldehyde ⇌ 2 H+ + NADH + 5-Hydroxyindoleacetate  (cytosol)
   Genes: HFBJIN_04055 or HFBJIN_10130 or HFBJIN_11770 or HFBJIN_13430 or HFBJIN_25270
   KEGG R04903; MetaNetX MNXR109205

26. N4-Acetylaminobutanal:NAD+ oxidoreductase, EC 1.2.1.3, 1.1.1.70
   H2O + NAD + N4-Acetylaminobutanal ⇌ 2 H+ + NADH + 4-Acetamidobutanoate  (cytosol)
   Genes: HFBJIN_04055 or HFBJIN_10130 or HFBJIN_11770 or HFBJIN_13430 or HFBJIN_25270
   KEGG R05050; MetaNetX MNXR101805

27. Chloroacetaldehyde:NAD+ oxidoreductase, EC 1.2.1.3, 1.1.1.70
   H2O + NAD + 2-Chloroethanal ⇌ 2 H+ + NADH + Chloroacetic acid  (cytosol)
   Genes: HFBJIN_04055 or HFBJIN_10130 or HFBJIN_11770 or HFBJIN_13430 or HFBJIN_25270
   KEGG R05286; MetaNetX MNXR109457

28. 3-Methylbutanol:NAD(P) oxidoreductase, EC 1.1.1.1
   NAD + Isoamyl alcohol ⇌ H+ + NADH + 3-Methylbutanal  (cytosol)
   Genes: HFBJIN_01535
   MetaNetX MNXR95720

29. Aldehyde:NAD+ oxidoreductase, EC 1.2.1.3, 1.1.1.70
   H2O + NAD + Perillaldehyde ⇌ 2 H+ + NADH + Perillic acid  (cytosol)
   Genes: HFBJIN_04055 or HFBJIN_10130 or HFBJIN_11770 or HFBJIN_13430 or HFBJIN_25270
   KEGG R06366; MetaNetX MNXR110183

30. 1-hydroxymethylnaphthalene:NAD+ oxidoreductase, EC 1.1.1.1
   NAD + 1-Naphthalenemethanol ⇌ H+ + NADH + 1-Naphthaldehyde  (cytosol)
   Genes: HFBJIN_01535
   KEGG R06917; MetaNetX MNXR110642

31. (2-naphthyl)methanol:NAD+ oxidoreductase, EC 1.1.1.1
   NAD + (2-Naphthyl)methanol ⇌ H+ + NADH + 2-Naphthaldehyde  (cytosol)
   Genes: HFBJIN_01535
   KEGG R06927; MetaNetX MNXR110652

32. Trichloroethanol:NAD+ oxidoreductase, EC 1.1.1.1
   H+ + NADH + Chloral hydrate → H2O + NAD + Trichloroethanol  (cytosol)
   Genes: HFBJIN_01535
   KEGG R07105; MetaNetX MNXR110813

33. 1-octanal dehydrogenase (NAD+), EC 1.2.1.3, 1.1.1.70
   H2O + NAD + octanal ⇌ 2 H+ + NADH + octanoate  (cytosol)
   Genes: HFBJIN_04055 or HFBJIN_10130 or HFBJIN_11770 or HFBJIN_13430 or HFBJIN_25270
   MetaNetX MNXR95760

34. alcophosphamide:NAD+ oxidoreductase, EC 1.1.1.1
   H+ + NADH + Aldophosphamide ⇌ NAD + Alcophosphamide  (cytosol)
   Genes: HFBJIN_01535
   KEGG R08281; MetaNetX MNXR111836

35. 2-phenyl-1,3-propanediol monocarbamate:NAD+ oxidoreductase, EC 1.1.1.1
   NAD + 2-Phenyl-1,3-propanediol monocarbamate ⇌ H+ + NADH + 3-Carbamoyl-2-phenylpropionaldehyde  (cytosol)
   Genes: HFBJIN_01535
   KEGG R08306; MetaNetX MNXR111858

36. 4-hydroxy-5-phenyltetrahydro-1,3-oxazin-2-one:NAD+ oxidoreductase, EC 1.1.1.1
   NAD + 4-Hydroxy-5-phenyltetrahydro-1,3-oxazin-2-one ⇌ H+ + NADH + 5-Phenyl-1,3-oxazinane-2,4-dione  (cytosol)
   Genes: HFBJIN_01535
   KEGG R08310; MetaNetX MNXR111862

37. trans-3-Chloro-2-propene-1-ol:NAD+ oxidoreductase, EC 1.1.1.1
   NAD + trans-3-Chloro-2-propene-1-ol ⇌ H+ + NADH + 3-Chloroallyl aldehyde  (cytosol)
   Genes: HFBJIN_01535
   KEGG R05233; MetaNetX MNXR109409

38. cis-3-Chloro-2-propene-1-ol:NAD+ oxidoreductase, EC 1.1.1.1
   NAD + cis-3-Chloro-2-propene-1-ol ⇌ H+ + NADH + cis-3-Chloroallyl aldehyde  (cytosol)
   Genes: HFBJIN_01535
   KEGG R05234; MetaNetX MNXR109410

39. 3-Butyn-1-al:NAD+ oxidoreductase, EC 1.2.1.3, 1.1.1.70
   H2O + NAD + 3-Butyn-1-al ⇌ 2 H+ + NADH + 3-Butynoate  (cytosol)
   Genes: HFBJIN_04055 or HFBJIN_10130 or HFBJIN_11770 or HFBJIN_13430 or HFBJIN_25270